# Carbon metabolism - Actinobaculum sp. 313
KEGG pathway actt01200
Organism: Actinobaculum sp. 313 (Prokaryotes > Bacteria > Actinomycetota > Actinobaculum)
Genes are placed on KEGG's reference pathway by orthology. The organism may not use every step.
Class: Pathway map

Carbon metabolism is the most basic aspect of life. This map presents an overall view of central carbon metabolism, where the number of carbons is shown for each compound denoted by a circle, excluding a cofactor (CoA, CoM, THF, or THMPT) that is replaced by an asterisk. The map contains carbon utilization pathways of glycolysis (map00010), pentose phosphate pathway (map00030), and citrate cycle (map00020), and six known carbon fixation pathways (map00710 and map00720) as well as some pathways of methane metabolism (map00680). The six carbon fixation pathways are: (1) reductive pentose phosphate cycle (Calvin cycle) in plants and cyanobacteria that perform oxygenic photosynthesis, (2) reductive citrate cycle in photosynthetic green sulfur bacteria and some chemolithoautotrophs, (3) 3-hydroxypropionate bi-cycle in photosynthetic green nonsulfur bacteria, two variants of 4-hydroxybutyrate pathways in Crenarchaeota called (4) hydroxypropionate-hydroxybutyrate cycle and (5) dicarboxylate-hydroxybutyrate cycle, and (6) reductive acetyl-CoA pathway in methanogenic bacteria.

[Serine biosynthesis, glycerate-3P => serine (module M00020, complete in this genome)]
1) 3-Phospho-D-glycerate => 3-Phosphonooxypyruvate. 3-Phospho-D-glycerate + NAD+ <=> 3-Phosphonooxypyruvate + NADH + H+ (R01513, EC 1.1.1.95). Catalysed by D-3-phosphoglycerate dehydrogenase / 2-oxoglutarate reductase: DDD63_02470, DDD63_07405.
2) 3-Phosphonooxypyruvate => O-Phospho-L-serine. O-Phospho-L-serine + 2-Oxoglutarate <=> 3-Phosphonooxypyruvate + L-Glutamate (R04173, EC 2.6.1.52). Catalysed by phosphoserine aminotransferase: DDD63_01625.
3) O-Phospho-L-serine => L-Serine. O-Phospho-L-serine + H2O <=> L-Serine + Orthophosphate (R00582, EC 3.1.3.3). Catalysed by phosphoserine phosphatase: serB (DDD63_06350).

[Citrate cycle, first carbon oxidation, oxaloacetate => 2-oxoglutarate (module M00010, complete in this genome)]
1) Oxaloacetate + Acetyl-CoA <=> Citrate. Citrate + CoA <=> Acetyl-CoA + H2O + Oxaloacetate (R00351, EC 2.3.3.1). Catalysed by citrate synthase: DDD63_03225.
2) Citrate => Isocitrate. Citrate <=> cis-Aconitate + H2O (R01325, EC 4.2.1.3). Catalysed by aconitate hydratase: acnA (DDD63_06760). Then: Isocitrate <=> cis-Aconitate + H2O (R01900, EC 4.2.1.3). Catalysed by aconitate hydratase: acnA. Alternatively: Citrate <=> Isocitrate (R01324, EC 4.2.1.3). Catalysed by aconitate hydratase: acnA.
3) Isocitrate => 2-Oxoglutarate. Isocitrate + NADP+ <=> Oxalosuccinate + NADPH + H+ (R01899, EC 1.1.1.42). Catalysed by isocitrate dehydrogenase: DDD63_04400. Then: Oxalosuccinate <=> 2-Oxoglutarate + CO2 (R00268, EC 1.1.1.42). Catalysed by isocitrate dehydrogenase: DDD63_04400. Alternatively: Isocitrate + NADP+ <=> 2-Oxoglutarate + CO2 + NADPH + H+ (R00267, EC 1.1.1.42). Catalysed by isocitrate dehydrogenase: DDD63_04400.

[Cysteine biosynthesis, serine => cysteine (module M00021, complete in this genome)]
1) L-Serine => O-Acetyl-L-serine. L-Serine + Acetyl-CoA <=> O-Acetyl-L-serine + CoA (R00586, EC 2.3.1.30). Catalysed by serine O-acetyltransferase: cysE (DDD63_08335).
2) O-Acetyl-L-serine + Hydrogen sulfide => L-Cysteine. O-Acetyl-L-serine + Hydrogen sulfide <=> L-Cysteine + Acetate (R00897, EC 2.5.1.47). Catalysed by cysteine synthase: DDD63_00350, cysK (DDD63_08330).

[Phosphate acetyltransferase-acetate kinase pathway, acetyl-CoA => acetate (module M00579, complete in this genome)]
1) Acetyl-CoA <=> Acetyl phosphate. Acetyl-CoA + Orthophosphate <=> CoA + Acetyl phosphate (R00230, EC 2.3.1.8). Catalysed by phosphate acetyltransferase: DDD63_04120.
2) Acetyl phosphate <=> Acetate. ATP + Acetate <=> ADP + Acetyl phosphate (R00315, EC 2.7.2.1). Catalysed by acetate kinase: DDD63_04115.

[Pentose phosphate pathway (Pentose phosphate cycle) (module M00004, partly present)]
1) beta-D-Glucose 6-phosphate => D-Glucono-1,5-lactone 6-phosphate. beta-D-Glucose 6-phosphate + NADP+ <=> D-Glucono-1,5-lactone 6-phosphate + NADPH + H+ (R02736, EC 1.1.1.363, 1.1.1.49). Catalysed by glucose-6-phosphate 1-dehydrogenase: DDD63_03045. Alternatively: beta-D-Glucose 6-phosphate + NAD+ <=> D-Glucono-1,5-lactone 6-phosphate + NADH + H+ (R10907, EC 1.1.1.363). Catalysed by glucose-6-phosphate 1-dehydrogenase: DDD63_03045.
2) D-Glucono-1,5-lactone 6-phosphate => 6-Phospho-D-gluconate. Reaction R02035. No gene is listed for this step.
3) 6-Phospho-D-gluconate => D-Ribulose 5-phosphate. 6-Phospho-D-gluconate + NADP+ <=> D-Ribulose 5-phosphate + CO2 + NADPH + H+ (R01528, EC 1.1.1.44). Catalysed by 6-phosphogluconate dehydrogenase: DDD63_11260. Alternatively: 6-Phospho-D-gluconate + NAD+ <=> D-Ribulose 5-phosphate + CO2 + NADH + H+ (R10221, EC 1.1.1.343). Catalysed by 6-phosphogluconate dehydrogenase: DDD63_11260.
4) D-Ribulose 5-phosphate <=> D-Xylulose 5-phosphate (R01529, EC 5.1.3.1). Catalysed by ribulose-phosphate 3-epimerase: rpe (DDD63_06095).
5) From the product of step 3: D-Ribulose 5-phosphate <=> D-Ribose 5-phosphate. D-Ribose 5-phosphate <=> D-Ribulose 5-phosphate (R01056, EC 5.3.1.6). Catalysed by ribose 5-phosphate isomerase B: DDD63_08125, DDD63_08345.
6) D-Ribose 5-phosphate + D-Xylulose 5-phosphate <=> Sedoheptulose 7-phosphate + D-Glyceraldehyde 3-phosphate. Sedoheptulose 7-phosphate + D-Glyceraldehyde 3-phosphate <=> D-Ribose 5-phosphate + D-Xylulose 5-phosphate (R01641, EC 2.2.1.1). Catalysed by transketolase: DDD63_08045, DDD63_10020, DDD63_11630, DDD63_11635.
7) Sedoheptulose 7-phosphate + D-Glyceraldehyde 3-phosphate <=> D-Erythrose 4-phosphate + D-Fructose 6-phosphate. Reaction R08575. No gene is listed for this step.
8) D-Erythrose 4-phosphate + D-Xylulose 5-phosphate <=> D-Fructose 6-phosphate + D-Glyceraldehyde 3-phosphate. D-Fructose 6-phosphate + D-Glyceraldehyde 3-phosphate <=> D-Erythrose 4-phosphate + D-Xylulose 5-phosphate (R01067, EC 2.2.1.1). Catalysed by transketolase: DDD63_08045, DDD63_10020, DDD63_11630, DDD63_11635.
9) D-Fructose 6-phosphate <=> alpha-D-Glucose 6-phosphate. alpha-D-Glucose 6-phosphate <=> D-Fructose 6-phosphate (R13199, EC 5.3.1.9). Catalysed by glucose-6-phosphate isomerase: DDD63_04420.
10) alpha-D-Glucose 6-phosphate <=> beta-D-Glucose 6-phosphate (R02739, EC 5.3.1.9). Catalysed by glucose-6-phosphate isomerase: DDD63_04420.

[Glycolysis (Embden-Meyerhof pathway), glucose => pyruvate (module M00001, partly present)]
1) alpha-D-Glucose => alpha-D-Glucose 6-phosphate. ATP + alpha-D-Glucose <=> ADP + alpha-D-Glucose 6-phosphate (R01786, EC 2.7.1.2). Catalysed by glucokinase: DDD63_10920. Alternatively: Polyphosphate + alpha-D-Glucose <=> Polyphosphate + alpha-D-Glucose 6-phosphate (R02189, EC 2.7.1.63). Catalysed by polyphosphate glucokinase: DDD63_07075.
2) alpha-D-Glucose 6-phosphate <=> D-Fructose 6-phosphate. Reaction R13199 (DDD63_04420), as in step 9 of module M00004.
3) D-Fructose 6-phosphate => D-Fructose 1,6-bisphosphate. ATP + D-Fructose 6-phosphate <=> ADP + D-Fructose 1,6-bisphosphate (R00756, EC 2.7.1.11). Catalysed by 6-phosphofructokinase 1: DDD63_04410; ATP-dependent phosphofructokinase / diphosphate-dependent phosphofructokinase: DDD63_05125.
4) D-Fructose 1,6-bisphosphate <=> Glycerone phosphate + D-Glyceraldehyde 3-phosphate (R01068, EC 4.1.2.13). Catalysed by fructose-bisphosphate aldolase, class II: DDD63_10415.
5) Glycerone phosphate <=> D-Glyceraldehyde 3-phosphate. D-Glyceraldehyde 3-phosphate <=> Glycerone phosphate (R01015, EC 5.3.1.1). Catalysed by triosephosphate isomerase (TIM): DDD63_08055.
6) D-Glyceraldehyde 3-phosphate <=> 3-Phospho-D-glyceroyl phosphate. D-Glyceraldehyde 3-phosphate + Orthophosphate + NAD+ <=> 3-Phospho-D-glyceroyl phosphate + NADH + H+ (R01061, EC 1.2.1.12). Catalysed by glyceraldehyde 3-phosphate dehydrogenase (phosphorylating): gap (DDD63_08065).
7) 3-Phospho-D-glyceroyl phosphate <=> 3-Phospho-D-glycerate. ATP + 3-Phospho-D-glycerate <=> ADP + 3-Phospho-D-glyceroyl phosphate (R01512, EC 2.7.2.3). Catalysed by phosphoglycerate kinase: pgk (DDD63_08060).
8) 3-Phospho-D-glycerate <=> 2-Phospho-D-glycerate. 2-Phospho-D-glycerate <=> 3-Phospho-D-glycerate (R01518, EC 5.4.2.11). Catalysed by 2,3-bisphosphoglycerate-dependent phosphoglycerate mutase: gpmA (DDD63_01350).
9) 2-Phospho-D-glycerate <=> Phosphoenolpyruvate. Reaction R00658. No gene is listed for this step.
10) Phosphoenolpyruvate => Pyruvate. Reaction R00200. No gene is listed for this step.

[Citrate cycle (TCA cycle, Krebs cycle) (module M00009, partly present)]
1) Acetyl-CoA + Oxaloacetate <=> Citrate. Reaction R00351 (DDD63_03225), as in step 1 of module M00010.
2) Citrate => Isocitrate. Reaction R01325 (acnA), as in step 2 of module M00010. Then: Reaction R01900 (acnA), as in step 2 of module M00010. Alternatively: Reaction R01324 (acnA), as in step 2 of module M00010.
3) Isocitrate => 2-Oxoglutarate. Reaction R01899 (DDD63_04400), as in step 3 of module M00010. Then: Reaction R00268 (DDD63_04400), as in step 3 of module M00010. Alternatively: Reaction R00267 (DDD63_04400), as in step 3 of module M00010.
4) 2-Oxoglutarate + Enzyme N6-(lipoyl)lysine => [Dihydrolipoyllysine-residue succinyltransferase] S-succinyldihydrolipoyllysine. Reaction R00621 then R03316 or R01700. No gene is listed for this step.
5) [Dihydrolipoyllysine-residue succinyltransferase] S-succinyldihydrolipoyllysine => Succinyl-CoA + Enzyme N6-(dihydrolipoyl)lysine. Reaction R02570. No gene is listed for this step.
6) Enzyme N6-(dihydrolipoyl)lysine => Enzyme N6-(lipoyl)lysine. Enzyme N6-(dihydrolipoyl)lysine + NAD+ <=> Enzyme N6-(lipoyl)lysine + NADH + H+ (R07618, EC 1.8.1.4). Catalysed by dihydrolipoyl dehydrogenase: lpdA (DDD63_07005).
7) Succinyl-CoA <=> Succinate. ATP + Succinate + CoA <=> ADP + Orthophosphate + Succinyl-CoA (R00405, EC 6.2.1.5). Catalysed by succinyl-CoA synthetase alpha subunit: DDD63_04340.
8) Succinate <=> Fumarate. Quinone + Succinate <=> Hydroquinone + Fumarate (R02164, EC 1.3.5.1). Catalysed by succinate dehydrogenase flavoprotein subunit: DDD63_03890; succinate dehydrogenase iron-sulfur subunit: DDD63_03895; succinate dehydrogenase cytochrome b subunit: DDD63_03885.
9) Fumarate <=> (S)-Malate. (S)-Malate <=> Fumarate + H2O (R01082, EC 4.2.1.2). Catalysed by fumarate hydratase, class II: fumC (DDD63_08890).
10) (S)-Malate <=> Oxaloacetate. (S)-Malate + NAD+ <=> Oxaloacetate + NADH + H+ (R00342, EC 1.1.1.37). Catalysed by malate dehydrogenase: DDD63_04425.

[Semi-phosphorylative Entner-Doudoroff pathway, gluconate => glycerate-3P (module M00308, partly present)]
1) D-Gluconic acid => 2-Dehydro-3-deoxy-D-gluconate. Reaction R01538. No gene is listed for this step.
2) 2-Dehydro-3-deoxy-D-gluconate => 2-Dehydro-3-deoxy-6-phospho-D-gluconate. ATP + 2-Dehydro-3-deoxy-D-gluconate <=> ADP + 2-Dehydro-3-deoxy-6-phospho-D-gluconate (R01541, EC 2.7.1.45). Catalysed by 2-dehydro-3-deoxygluconokinase: DDD63_06280.
3) 2-Dehydro-3-deoxy-6-phospho-D-gluconate <=> D-Glyceraldehyde 3-phosphate + Pyruvate (R05605, EC 4.1.2.14). Catalysed by 2-dehydro-3-deoxyphosphogluconate aldolase / (4S)-4-hydroxy-2-oxoglutarate aldolase: DDD63_06285, DDD63_11440.
4) D-Glyceraldehyde 3-phosphate <=> 3-Phospho-D-glyceroyl phosphate. Reaction R01061 (gap), as in step 6 of module M00001.
5) 3-Phospho-D-glyceroyl phosphate <=> 3-Phospho-D-glycerate. Reaction R01512 (pgk), as in step 7 of module M00001.

[Further reactions]
Propanoyl-CoA => (S)-Methylmalonyl-CoA. ATP + Propanoyl-CoA + HCO3- <=> ADP + Orthophosphate + (S)-Methylmalonyl-CoA (R01859, EC 6.4.1.3). Catalysed by propionyl-CoA carboxylase beta subunit: DDD63_04440.
Acetyl-CoA <=> Pyruvate. 2 Reduced ferredoxin + Acetyl-CoA + CO2 + 2 H+ <=> 2 Oxidized ferredoxin + Pyruvate + CoA (R01196, EC 1.2.7.1). Catalysed by pyruvate ferredoxin oxidoreductase alpha subunit: porA (DDD63_05660); pyruvate ferredoxin oxidoreductase beta subunit: DDD63_05665; pyruvate ferredoxin oxidoreductase gamma subunit: DDD63_05655.
D-Erythrose 4-phosphate + Glycerone phosphate => Sedoheptulose 1,7-bisphosphate. Sedoheptulose 1,7-bisphosphate <=> Glycerone phosphate + D-Erythrose 4-phosphate (R01829, EC 4.1.2.13). Catalysed by fructose-bisphosphate aldolase, class II: DDD63_10415.
Glycine => L-Serine. 5,10-Methylenetetrahydrofolate + Glycine + H2O <=> Tetrahydrofolate + L-Serine (R00945, EC 2.1.2.1). Catalysed by glycine hydroxymethyltransferase: DDD63_04455.
Glycine => Ammonia. Glycine + Tetrahydrofolate + NAD+ <=> 5,10-Methylenetetrahydrofolate + Ammonia + CO2 + NADH + H+ (R01221, EC 1.4.1.27). Catalysed by dihydrolipoyl dehydrogenase: lpdA.
10-Formyltetrahydrofolate => 5,10-Methenyltetrahydrofolate. 5,10-Methenyltetrahydrofolate + H2O <=> 10-Formyltetrahydrofolate + H+ (R01655, EC 3.5.4.9). Catalysed by methylenetetrahydrofolate dehydrogenase (NADP+) / methenyltetrahydrofolate cyclohydrolase: DDD63_04460.
5,10-Methenyltetrahydrofolate => 5,10-Methylenetetrahydrofolate. 5,10-Methylenetetrahydrofolate + NADP+ <=> 5,10-Methenyltetrahydrofolate + NADPH (R01220, EC 1.5.1.5). Catalysed by methylenetetrahydrofolate dehydrogenase (NADP+) / methenyltetrahydrofolate cyclohydrolase: DDD63_04460.
3-Oxopropanoate => Acetyl-CoA. 3-Oxopropanoate + CoA + NAD+ <=> Acetyl-CoA + CO2 + NADH + H+ (R00705, EC 1.2.1.18, 1.2.1.27). Catalysed by malonate-semialdehyde dehydrogenase (acetylating) / methylmalonate-semialdehyde dehydrogenase: mmsA (DDD63_02095).
3-Oxopropanoate => Acetyl-CoA. 3-Oxopropanoate + CoA + NADP+ <=> Acetyl-CoA + CO2 + NADPH + H+ (R00706, EC 1.2.1.18). Catalysed by malonate-semialdehyde dehydrogenase (acetylating) / methylmalonate-semialdehyde dehydrogenase: mmsA.
D-arabino-Hex-3-ulose 6-phosphate <=> D-Fructose 6-phosphate (R05339, EC 5.3.1.27). Catalysed by 6-phospho-3-hexuloisomerase: DDD63_03610.
Dihydrolipoylprotein => Lipoylprotein. Dihydrolipoylprotein + NAD+ <=> Lipoylprotein + NADH + H+ (R03815, EC 1.8.1.4). Catalysed by dihydrolipoyl dehydrogenase: lpdA.
D-Ribose 5-phosphate <=> 5-Phospho-alpha-D-ribose 1-diphosphate. ATP + D-Ribose 5-phosphate <=> AMP + 5-Phospho-alpha-D-ribose 1-diphosphate (R01049, EC 2.7.6.1). Catalysed by ribose-phosphate pyrophosphokinase: DDD63_02530.
(Z)-But-2-ene-1,2,3-tricarboxylate <=> (2S,3R)-3-Hydroxybutane-1,2,3-tricarboxylate. (2S,3R)-3-Hydroxybutane-1,2,3-tricarboxylate <=> (Z)-But-2-ene-1,2,3-tricarboxylate + H2O (R04425, EC 4.2.1.99). Catalysed by aconitate hydratase A / 2-methylisocitrate dehydratase: acnA.
Pyruvate => Acetyl-CoA. Pyruvate + CoA + NAD+ <=> Acetyl-CoA + CO2 + NADH + H+ (R00209, EC 1.2.1.104). Catalysed by pyruvate dehydrogenase E1 component: aceE (DDD63_07125); dihydrolipoyl dehydrogenase: lpdA; pyruvate dehydrogenase E2 component (dihydrolipoyllysine-residue acetyltransferase): sucB (DDD63_07010).
2-Oxoglutarate => Succinyl-CoA. 2-Oxoglutarate + CoA + NAD+ <=> Succinyl-CoA + CO2 + NADH + H+ (R08549, EC 1.2.1.105). Catalysed by dihydrolipoyl dehydrogenase: lpdA.
alpha-D-Glucose 6-phosphate <=> beta-D-Fructose 6-phosphate (R02740, EC 5.3.1.9). Catalysed by glucose-6-phosphate isomerase: DDD63_04420.
L-Serine => Ammonia + Pyruvate. L-Serine <=> Pyruvate + Ammonia (R00220, EC 4.3.1.19). Catalysed by threonine dehydratase: DDD63_11505.
D-Gluconic acid => 6-Phospho-D-gluconate. ATP + D-Gluconic acid <=> ADP + 6-Phospho-D-gluconate (R01737, EC 2.7.1.12). Catalysed by gluconokinase: DDD63_11525.

[Modules complete in this genome]
Serine biosynthesis, glycerate-3P => serine (M00020)
Cysteine biosynthesis, serine => cysteine (M00021)
Citrate cycle, first carbon oxidation, oxaloacetate => 2-oxoglutarate (M00010)
PRPP biosynthesis, ribose-5P => PRPP (M00005)
Phosphate acetyltransferase-acetate kinase pathway, acetyl-CoA => acetate (M00579)
Pyruvate oxidation, pyruvate => acetyl-CoA (M00307)
